One subsystem of Oxford Tomato Core Model (ljs1002/Shameer-et-al-Predicting-metabolism-during-growth-by-osmotic-cell-expansion), a genome-scale metabolic model of an organism or community that the file does not name: 23 reactions.

1. FUMHYDR-RXN:Fumarate hydratase, EC 4.2.1.2
   H2O + Fumarate <=> L-Malate  (cytoplasm)

2. MALATE-DEH-RXN:Malate dehydrogenase, EC 1.1.1.37
   L-Malate + NAD <=> NADH + OXALACETIC_ACID + H+  (cytoplasm)

3. ASPAMINOTRANS-RXN:Aspartate aminotransferase, EC 2.6.1.1
   2-KETOGLUTARATE + L-ASPARTATE <=> L-Glutamate + OXALACETIC_ACID  (cytoplasm)

4. ACONITATEDEHYDR-RXN:Aconitate hydratase, EC 4.2.1.3
   Citrate <=> CIS-ACONITATE + H2O  (cytoplasm)

5. ACONITATEHYDR-RXN:NIL, EC 4.2.1.3
   CIS-ACONITATE + H2O <=> THREO-DS-ISO-CITRATE  (cytoplasm)

6. ISOCITDEH-RXN:Isocitrate dehydrogenase (NADP+), EC 1.1.1.42
   NADP + THREO-DS-ISO-CITRATE <=> CARBON-DIOXIDE + 2-KETOGLUTARATE + NADPH  (cytoplasm)

7. SUCCCOASYN-RXN:Succinate--CoA ligase (ADP-forming), EC 6.2.1.5
   0.2 aADP + Pi + SUC-COA + 0.8 ADP => 0.1 H+ + Succinate + 0.9 ATP + CO-A + 0.1 aATP  (mitochondrion)

8. SUCCINATE-DEHYDROGENASE-UBIQUINONE-RXN:Succinate dehydrogenase (ubiquinone), EC 1.3.5.1
   UBIQUINONE [mitochondrion innermembrane interacting with cristal space] + Succinate [mitochondrion] => Fumarate [mitochondrion] + UBIQUINOL [mitochondrion innermembrane interacting with cristal space]

9. FUMHYDR-RXN:Fumarate hydratase, EC 4.2.1.2
   H2O + Fumarate <=> L-Malate  (mitochondrion)

10. MALATE-DEH-RXN:Malate dehydrogenase, EC 1.1.1.37
   L-Malate + NAD <=> NADH + OXALACETIC_ACID + H+  (mitochondrion)

11. ASPAMINOTRANS-RXN:Aspartate aminotransferase, EC 2.6.1.1
   2-KETOGLUTARATE + L-ASPARTATE <=> OXALACETIC_ACID + L-Glutamate  (mitochondrion)

12. CITSYN-RXN:Citrate (si)-synthase, EC 2.3.3.1
   H2O + OXALACETIC_ACID + ACETYL-COA => CO-A + Citrate + H+  (mitochondrion)

13. ACONITATEDEHYDR-RXN:Aconitate hydratase, EC 4.2.1.3
   Citrate <=> H2O + CIS-ACONITATE  (mitochondrion)

14. ACONITATEHYDR-RXN:NIL, EC 4.2.1.3
   H2O + CIS-ACONITATE <=> THREO-DS-ISO-CITRATE  (mitochondrion)

15. ISOCITDEH-RXN:Isocitrate dehydrogenase (NADP+), EC 1.1.1.42
   NADP + THREO-DS-ISO-CITRATE <=> CARBON-DIOXIDE + NADPH + 2-KETOGLUTARATE  (mitochondrion)

16. SUCCINATE-DEHYDROGENASE-UBIQUINONE-RXN:Succinate dehydrogenase (ubiquinone), EC 1.3.5.1
   Succinate [mitochondrion] + UBIQUINONE [mitochondrion innermembrane interacting with inter membrane space] => UBIQUINOL [mitochondrion innermembrane interacting with inter membrane space] + Fumarate [mitochondrion]

17. ISOCITDEH-RXN:Isocitrate dehydrogenase (NADP+), EC 1.1.1.42
   THREO-DS-ISO-CITRATE + NADP <=> CARBON-DIOXIDE + NADPH + 2-KETOGLUTARATE  (peroxisome)

18. ASPAMINOTRANS-RXN:Aspartate aminotransferase, EC 2.6.1.1
   L-ASPARTATE + 2-KETOGLUTARATE <=> OXALACETIC_ACID + L-Glutamate  (peroxisome)

19. MALATE-DEH-RXN:Malate dehydrogenase, EC 1.1.1.37
   L-Malate + NAD <=> H+ + NADH + OXALACETIC_ACID  (peroxisome)

20. CITSYN-RXN:Citrate (si)-synthase, EC 2.3.3.1
   OXALACETIC_ACID + H2O + ACETYL-COA => Citrate + CO-A + H+  (peroxisome)

21. ASPAMINOTRANS-RXN:Aspartate aminotransferase, EC 2.6.1.1
   L-ASPARTATE + 2-KETOGLUTARATE <=> OXALACETIC_ACID + L-Glutamate  (plastid)

22. MALATE-DEH-RXN:Malate dehydrogenase, EC 1.1.1.37
   L-Malate + NAD <=> H+ + OXALACETIC_ACID + NADH  (plastid)

23. PEPCARBOX-RXN:Phosphoenolpyruvate carboxylase, EC 4.1.1.31
   PHOSPHO-ENOL-PYRUVATE + 0.3 H+ + H2CO3 => 0.7 Pi + 0.3 aPi + OXALACETIC_ACID  (cytoplasm)

Subsystem: TCA cycle variation IV